Valine, leucine and isoleucine biosynthesis in Halobacterium salinarum (strain ATCC 700922 / JCM 11081 / NRC-1)
Subsystem of Path2Models BMID000000140254, a genome-scale metabolic model of Halobacterium salinarum (strain ATCC 700922 / JCM 11081 / NRC-1). It holds 8 reactions and 3 genes.
The model assigns no subsystems; reactions are grouped by the KEGG pathway of their KEGG reaction, so a group may be only a fragment of its pathway. Arrows are two-way because the pipeline did not curate directions.

reaction | equation | compartment | EC | gene rule | PMID
MNXR5342_i: L-Valine:pyruvate aminotransferase | 3-methyl-2-oxobutanoate + L-alanine zwitterion <=> L-valine zwitterion + pyruvate | intracellular | 2.6.1.66 | VNG_RS01510 or VNG_RS08225 | -
MNXR32586_i: L-Valine:2-oxoglutarate aminotransferase | 3-methyl-2-oxobutanoate + L-glutamate <=> L-valine zwitterion + 2-oxoglutarate | intracellular | 2.6.1.42, 2.6.1.6 | VNG_RS01510 or VNG_RS08225 | -
MNXR31743_i: L-Isoleucine:2-oxoglutarate aminotransferase | 2-oxoglutarate + L-isoleucine zwitterion <=> (S)-3-methyl-2-oxovalerate + L-glutamate | intracellular | 2.6.1.42, 2.6.1.67 | VNG_RS01510 or VNG_RS08225 | -
MNXR14982_i: L-Isoleucine:NAD+ oxidoreductase(deaminating) | H2O + L-isoleucine zwitterion + NAD(+) <=> H(+) + NADH(2-) + NH4(+) + (S)-3-methyl-2-oxovalerate | intracellular | 1.4.1.9 | VNG_RS01510 or VNG_RS08225 | -
MNXR5732_i: L-leucine:NAD+ oxidoreductase (deaminating) | H(+) + NADH(2-) + NH4(+) + 4-methyl-2-oxopentanoate <=> L-leucine zwitterion + H2O + NAD(+) | intracellular | 1.4.1.9 | VNG_RS01510 or VNG_RS08225 | -
MNXR31792_i: L-Leucine:2-oxoglutarate aminotransferase | 4-methyl-2-oxopentanoate + L-glutamate <=> L-leucine zwitterion + 2-oxoglutarate | intracellular | 2.6.1.42, 2.6.1.6, 2.6.1.67 | VNG_RS01510 or VNG_RS08225 | -
MNXR14818_i: L-Valine:NAD+ oxidoreductase(deaminating) | H(+) + NADH(2-) + NH4(+) + 3-methyl-2-oxobutanoate <=> L-valine zwitterion + H2O + NAD(+) | intracellular | 1.4.1.23, 1.4.1.9 | VNG_RS01510 or VNG_RS08225 | -
MNXR5058_i: L-threonine ammonia-lyase (2-oxobutanoate-forming) | NH4(+) + 2-oxobutanoate <=> L-threonine zwitterion | intracellular | 4.3.1.19 | ilvA | -

Genes: ilvA, VNG_RS01510, VNG_RS08225